Lipopolysaccharide Biosynthesis / Recycling in Hyphomicrobium nitrativorans NL23
Subsystem of KBase model GCF_000503895.1, a genome-scale metabolic model of Hyphomicrobium nitrativorans NL23. It holds 10 reactions.
The model file names no subsystems; reactions are grouped by the subsystem or pathway that their identifiers have in BiGG, VMH, KEGG or MetaCyc, so a group may be only a fragment of its pathway.

1. LPS heptose kinase I (LPS core synthesis) (rxn08708_c0)
   ATP + heptosyl-heptosyl-kdo2-lipidA → ADP + 4 H+ + phospho-heptosyl-heptosyl-kdo2-lipidA  (cytosol)

2. heptosyltransferase III (LPS core synthesis) (rxn08712_c0)
   ADP-L-glycero-D-manno-heptose + phospho-heptosyl-heptosyl-kdo2-lipidA → ADP + heptosyl-phospho-heptosyl-heptosyl-kdo2-lipidA  (cytosol)

3. LPS heptose kinase II (LPS core synthesis) (rxn08709_c0)
   ATP + heptosyl-phospho-heptosyl-heptosyl-kdo2-lipidA → ADP + H+ + phospho-heptosyl-phospho-heptosyl-heptosyl-kdo2-lipidA  (cytosol)

4. 3-deoxy-D-manno-octulosonic acid transferase III (LPS core biosynthesis) (rxn08954_c0)
   CMP-KDO + phospho-heptosyl-phospho-heptosyl-heptosyl-kdo2-lipidA → CMP + H+ + kdo-phospho-heptosyl-phospho-heptosyl-heptosyl-kdo2-lipidA  (cytosol)

5. rhamnosyltransferase I (LPS core biosynthesis) (rxn09225_c0)
   4 H+ + dTDP-rhamnose + kdo-phospho-heptosyl-phospho-heptosyl-heptosyl-kdo2-lipidA → dTDP + inner core oligosaccharide lipid A  (cytosol)

6. glucosyltransferase I (LPS core synthesis) (rxn08618_c0)
   UDP-glucose + inner core oligosaccharide lipid A → UDP + 4 H+ + glucosyl-inner core oligosaccharide lipid A  (cytosol)

7. galactosyltransferase I (LPS core synthesis) (rxn08583_c0)
   UDP-glucose + glucosyl-inner core oligosaccharide lipid A → UDP + galactosyl-glucosyl-inner core oligosaccharide lipid A  (cytosol)

8. glucosyltransferase II (LPS core synthesis) (rxn08619_c0)
   UDP-glucose + galactosyl-glucosyl-inner core oligosaccharide lipid A → UDP + glucosyl-galactosyl-glucosyl-inner core oligosaccharide lipid A  (cytosol)

9. glucosyltransferase III (LPS core synthesis) (rxn08620_c0)
   UDP-glucose + glucosyl-galactosyl-glucosyl-inner core oligosaccharide lipid A → UDP + glucosyl-glucosyl-galactosyl-glucosyl-inner core oligosaccharide lipid A  (cytosol)

10. heptosyltransferase IV (LPS core synthesis) (rxn08713_c0)
   ADP-L-glycero-D-manno-heptose + glucosyl-glucosyl-galactosyl-glucosyl-inner core oligosaccharide lipid A → ADP + core oligosaccharide lipid A  (cytosol)